ammonia assimilation cycle II in Phenylobacterium zucineum
Subsystem of Phenylobacterium-zucineum (paromita98/RECONSTRUCTION-OF-GENOME-SCALE-METABOLIC-MODEL), a genome-scale metabolic model of Phenylobacterium zucineum. It holds 4 reactions and 2 genes.

1. glutamine synthetase, putative, EC 6.3.1.2
   NH3 + ATP + Undecaprenyl-diphospho-N-acetylmuramoyl-(N-acetylglucosamine)-L-alanyl-D-glutamyl-L-lysyl-D-alanyl-D-alanine → H+ + ADP + Phosphate + Undecaprenyl-diphospho-N-acetylmuramoyl-(N-acetylglucosamine)-L-alanyl-D-glutaminyl-L-lysyl-D-alanyl-D-alanine  (cytosol)
   Genes: NC_011144_1_1775431_1774046

2. glutamine synthetase, putative, EC 6.3.1.2
   NH3 + ATP + Undecaprenyl-diphospho-N-acetylmuramoyl--N-acetylglucosamine-L-ala-D-glu-meso-2-6-diaminopimeloyl-D-ala-D-ala → H+ + ADP + Phosphate + Undecaprenyl-diphospho-N-acetylmuramoyl-(N-acetylglucosamine)-L-alanyl-D-glutaminyl-meso-2,6-diaminopimeloyl-D-alanyl-D-alanine  (cytosol)
   Genes: NC_011144_1_1775431_1774046

3. L-Glutamate:ammonia ligase (ADP-forming), EC 6.3.1.2
   NH3 + ATP + L-Glutamate → H+ + ADP + Phosphate + L-Glutamine  (cytosol)
   Genes: NC_011144_1_1775431_1774046

4. L-Glutamate:ferredoxin oxidoreductase (transaminating), EC 1.4.7.1
   2 H+ + 2-Oxoglutarate + L-Glutamine + 2 Reducedferredoxin → 2 L-Glutamate + 2 Oxidizedferredoxin  (cytosol)
   Genes: NC_011144_1_160378_155909

Genes: NC_011144_1_1775431_1774046, NC_011144_1_160378_155909